# Cardiolipin Biosynthesis CL(16:0/16:0/18:0/16:0) (SMP0077171, PW078187)

Organism: Bos taurus
Category: Metabolite Pathway / Metabolic
Propagated by homology from SMP0026974

## Steps
1. NADH + Dihydroxyacetone phosphate + Hydrogen Ion => NAD + Glycerol 3-phosphate; catalyst: Glycerol-3-phosphate dehydrogenase [NAD(+)], cytoplasmic (GPD1)
2. Palmityl-CoA + Glycerol 3-phosphate => Coenzyme A + LPA(16:0/0:0); catalyst: Dihydroxyacetone phosphate acyltransferase (GNPAT)
3. Palmityl-CoA + LPA(16:0/0:0) => Coenzyme A + PA(16:0/16:0); catalyst: 1-acyl-sn-glycerol-3-phosphate acyltransferase delta (AGPAT4)
4. Transport: PA(16:0/16:0) [Mitochondrial Outer Membrane] => PA(16:0/16:0) [Mitochondrial Inner Membrane]
5. Cytidine triphosphate + PA(16:0/16:0) => Pyrophosphate + CDP-DG(16:0/16:0); catalyst: Phosphatidate cytidylyltransferase 2 (CDS2); EC 2.7.7.41
6. Glycerol 3-phosphate + CDP-DG(16:0/16:0) => Cytidine monophosphate + PGP(16:0/16:0); catalyst: CDP-diacylglycerol--glycerol-3-phosphate 3-phosphatidyltransferase, mitochondrial (PGS1); EC 2.7.8.5
7. Water + PGP(16:0/16:0) => PG(16:0/16:0) + Phosphate; catalyst: Protein tyrosine phosphatase, mitochondrial 1 (PTPMT1)
8. PG(16:0/16:0) + CDP-DG(18:0/16:0) => Cytidine monophosphate + CL(16:0/16:0/18:0/16:0); catalyst: CRLS1 protein (CRLS1)

## Linked pathways
Glycolysis via Dihydroxyacetone phosphate

## Proteins
Glycerol-3-phosphate dehydrogenase [NAD(+)], cytoplasmic (GPD1, Q5EA88); Phosphatidate cytidylyltransferase 2 (CDS2, A0JNC1); Dihydroxyacetone phosphate acyltransferase (GNPAT, A4IF87); CDP-diacylglycerol--glycerol-3-phosphate 3-phosphatidyltransferase, mitochondrial (PGS1, Q2KJ28); CRLS1 protein (CRLS1, A5PJS7); Protein tyrosine phosphatase, mitochondrial 1 (PTPMT1, Q2NKZ7); 1-acyl-sn-glycerol-3-phosphate acyltransferase delta (AGPAT4, Q5E9R2)

## Metabolites
CDP-DG(16:0/16:0); CDP-DG(18:0/16:0); CL(16:0/16:0/18:0/16:0); Coenzyme A; Cytidine monophosphate; Cytidine triphosphate; Dihydroxyacetone phosphate; Glycerol 3-phosphate; Hydrogen Ion; LPA(16:0/0:0); NAD; NADH; PA(16:0/16:0); PG(16:0/16:0); PGP(16:0/16:0); Palmityl-CoA; Phosphate; Pyrophosphate; Water

## Summary
Cardiolipin (CL) is an important component of the inner mitochondrial membrane where it constitutes about 20% of the total lipid composition. It is essential for the optimal function of numerous enzymes that are involved in mitochondrial energy metabolism. (Wikipedia) Cardiolipin biosynthesis occurs mainly in the mitochondria, but there also exists an alternative synthesis route for CDP-diacylglycerol that takes place in the endoplasmic reticulum. This second route may supplement this pathway. All membrane-localized enzymes are coloured dark green in the image. First, dihydroxyacetone phosphate (or glycerone phosphate) from glycolysis is used by the cytosolic enzyme glycerol-3-phosphate dehydrogenase [NAD(+)] to synthesize sn-glycerol 3-phosphate. Second, the mitochondrial outer membrane enzyme glycerol-3-phosphate acyltransferase esterifies an acyl-group to the sn-1 position of sn-glycerol 3-phosphate to form 1-acyl-sn-glycerol 3-phosphate (lysophosphatidic acid or LPA). Third, the enzyme 1-acyl-sn-glycerol-3-phosphate acyltransferase converts LPA into phosphatidic acid (PA or 1,2-diacyl-sn-glycerol 3-phosphate) by esterifying an acyl-group to the sn-2 position of the glycerol backbone. PA is then transferred to the inner mitochondrial membrane to continue cardiolipin synthesis. Fourth, magnesium-dependent phosphatidate cytidylyltransferase catalyzes the conversion of PA into CDP-diacylglycerol. Fifth, CDP-diacylglycerol--glycerol-3-phosphate 3-phosphatidyltransferase synthesizes phosphatidylglycerophosphate (PGP). Sixth, phosphatidylglycerophosphatase and protein-tyrosine phosphatase dephosphorylates PGP to form phosphatidylglycerol (PG). Last, cardiolipin synthase catalyzes the synthesis of cardiolipin by transferring a phosphatidyl group from a second CDP-diacylglycerol to PG. It requires a divalent metal cation cofactor.

## References
PMID 22409430, PMID 16305752, PMID 19393038